One subsystem of AGORA2 Enterococcus faecalis UAA823, a genome-scale metabolic model of Enterococcus faecalis UAA823, version 2.01: 8 reactions and 13 genes.

1. galactose-6-phosphate isomerase, EC 5.3.1.26
   6-Phospho-D-galactose ⇌ D-Tagatose 6-phosphate  (cytosol)
   Genes: SC9_RS15205 or SC9_RS15200
   MetaNetX MNXR55526

2. b-galactosidase, EC 3.2.1.23
   H2O + Lactose → D-Galactose + D-glucose  (cytosol)
   Genes: SC9_RS15060
   MetaNetX MNXR93705

3. Galactokinase, EC 2.7.1.6
   ATP + D-Galactose → ADP + D-galactopyranose 1-phosphate + H+  (cytosol)
   Genes: SC9_RS11485
   MetaNetX MNXR32659

4. Galactose-1-Phosphate Uridylyltransferase, EC 2.7.7.10, 2.7.7.64
   D-galactopyranose 1-phosphate + H+ + UTP ⇌ Diphosphate + UDP-D-galactose(2-)  (cytosol)
   Genes: SC9_RS11495 or SC9_RS19010
   Rhea 14212; KEGG R00502; MetaNetX MNXR100014

5. UDPglucose 4-Epimerase, EC 5.1.3.2
   UDPglucose ⇌ UDP-D-galactose(2-)  (cytosol)
   Genes: SC9_RS19015 or SC9_RS11490 or SC9_RS09360 or SC9_RS16515
   KEGG R00291; MetaNetX MNXR105057

6. UDPglucose-Hexose-1-Phosphate Uridylyltransferase, EC 2.7.7.12
   D-galactopyranose 1-phosphate + UDPglucose ⇌ D-Glucose 1-phosphate + UDP-D-galactose(2-)  (cytosol)
   KEGG R00955; MetaNetX MNXR105090

7. UTP-Glucose-1-Phosphate Uridylyltransferase, EC 2.7.7.9
   D-Glucose 1-phosphate + H+ + UTP ⇌ Diphosphate + UDPglucose  (cytosol)
   Genes: SC9_RS14785
   MetaNetX MNXR69105

8. Tagatose-bisphosphate aldolase, EC 4.1.2.40
   D-Tagatose 1,6-biphosphate ⇌ Dihydroxyacetone phosphate + Glyceraldehyde 3-phosphate  (cytosol)
   Genes: SC9_RS15070 or SC9_RS09630
   MetaNetX MNXR51075

Genes: SC9_RS15205, SC9_RS15200, SC9_RS11485, SC9_RS11495, SC9_RS19010, SC9_RS14785, SC9_RS15060, SC9_RS15070, SC9_RS09630, SC9_RS19015, SC9_RS11490, SC9_RS09360, SC9_RS16515

Subsystem: Galactose metabolism